One subsystem of AGORA2 Helicobacter pylori G27, a genome-scale metabolic model of Helicobacter pylori G27, version 2.01: 14 reactions and 19 genes.
Reactions are grouped by the subsystem they have in other AGORA2 strains.

1. Lysine biosynthesis AAA pathway 2/AcetylCoA to Lysine
   N2-Acetyl-L-aminoadipyl-delta-phosphate + Nicotinamide adenine dinucleotide phosphate - reduced → N2-Acetyl-L-aminoadipate semialdehyde + Nicotinamide adenine dinucleotide phosphate + hydrogenphosphate  (cytoplasm)
   Genes: HPG27_RS05925 or WP_000860930.1
   MetaNetX MNXR22677

2. N2-(D-1-carboxylethyl)-L-lysine:NADP+ oxidoreductase (L-lysine-forming)
   Water + Lysopine + Nicotinamide adenine dinucleotide phosphate ⇌ proton + L-lysine + Nicotinamide adenine dinucleotide phosphate - reduced + Pyruvate  (cytoplasm)
   Genes: WP_000404548.1 or HPG27_RS05760

3. lysine decarboxylase, EC 4.1.1.18
   proton + L-lysine → 1,5-Diaminopentane + Carbon dioxide  (cytoplasm)
   Genes: HPG27_RS04945 or WP_001158578.1
   MetaNetX MNXR3346

4. 4-hydroxy-tetrahydrodipicolinate synthase
   L-Aspartate 4-semialdehyde + Pyruvate ⇌ 4-hydroxy-tetrahydrodipicolinate + Water + proton  (cytoplasm)
   Genes: 563041.6.451.peg

5. 4-hydroxy-tetrahydrodipicolinate reductase
   4-hydroxy-tetrahydrodipicolinate + proton + Nicotinamide adenine dinucleotide - reduced ⇌ Water + Nicotinamide adenine dinucleotide + 2,3,4,5-Tetrahydrodipicolinate  (cytoplasm)
   Genes: 563041.6.507.peg

6. tetrahydrodipicolinate succinylase, EC 2.3.1.117
   Water + Succinyl-CoA + 2,3,4,5-Tetrahydrodipicolinate → Coenzyme A + N-Succinyl-2-L-amino-6-oxoheptanedioate  (cytoplasm)
   Genes: 563041.6.631.peg
   MetaNetX MNXR5036

7. succinyldiaminopimelate transaminase, EC 2.6.1.17
   2-Oxoglutarate + N-Succinyl-LL-2,6-diaminoheptanedioate ⇌ L-glutamate + N-Succinyl-2-L-amino-6-oxoheptanedioate  (cytoplasm)
   Genes: 563041.6.629_10.peg
   MetaNetX MNXR32377

8. N6-(L-1,3-Dicarboxypropyl)-L-lysine:NAD+ oxidoreductase
   Water + Nicotinamide adenine dinucleotide + L-saccharopinate(1-) ⇌ L-allysine + L-glutamate + proton + Nicotinamide adenine dinucleotide - reduced  (cytoplasm)
   Genes: WP_041201337.1
   MetaNetX MNXR70279

9. D-2,6-Diaminohexanoic acid 5,6-aminomutase
   D-lysine ⇌ 2,5-Diaminohexanoate  (cytoplasm)
   Genes: WP_000421511.1

10. N-acetyl-L,L-diaminopimelate deacetylase, EC 3.5.1.47
   Water + N6-Acetyl-LL-2,6-diaminoheptanedioate ⇌ LL-2,6-Diaminoheptanedioate + Acetate  (cytoplasm)
   Genes: 563041.6.566_17.peg
   MetaNetX MNXR6536

11. diaminopimelate epimerase, EC 5.1.1.7
   LL-2,6-Diaminoheptanedioate ⇌ meso-2,6-Diaminoheptanedioate  (cytoplasm)
   Genes: HPG27_RS02745 or WP_000232408.1
   MetaNetX MNXR1432

12. diaminopimelate decarboxylase, EC 4.1.1.20
   meso-2,6-Diaminoheptanedioate + proton → Carbon dioxide + L-lysine  (cytoplasm)
   Genes: WP_000483572.1 or HPG27_RS01455
   MetaNetX MNXR1430

13. succinyl-diaminopimelate desuccinylase, EC 3.5.1.18
   Water + N-Succinyl-LL-2,6-diaminoheptanedioate → LL-2,6-Diaminoheptanedioate + Succinate  (cytoplasm)
   Genes: 563041.6.219.peg
   MetaNetX MNXR4792

14. rxn01421
   2-oxoadipate(2-) + Nicotinamide adenine dinucleotide + Ammonium ⇌ 2-aminomuconate(2-) + Water + proton + Nicotinamide adenine dinucleotide - reduced  (cytoplasm)
   Genes: WP_001169412.1

Genes: 563041.6.507.peg, 563041.6.451.peg, HPG27_RS05925, WP_000860930.1, WP_000404548.1, HPG27_RS05760, WP_000421511.1, 563041.6.566_17.peg, WP_000483572.1, HPG27_RS01455, HPG27_RS02745, WP_000232408.1, HPG27_RS04945, WP_001158578.1, WP_041201337.1, 563041.6.219.peg, 563041.6.629_10.peg, 563041.6.631.peg, WP_001169412.1

Subsystem: Lysine metabolism